One subsystem of Pseudomonas_aeruginosa_X78812_SEED_model (liaochen1988/Source_code_for_Pseudomonas_Metabolomics_Paper), a genome-scale metabolic model of Pseudomonas aeruginosa: 7 reactions and 26 genes.
The model file names no subsystems; reactions are grouped by the subsystem or pathway that their identifiers have in BiGG, VMH, KEGG or MetaCyc, so a group may be only a fragment of its pathway.

- NAD + (S)-3-Hydroxybutyryl-CoA <=> NADH + H+ + Acetoacetyl-CoA in the cytosol_0. (S)-3-Hydroxybutanoyl-CoA:NAD+ oxidoreductase (EC 1.1.1.211, 1.1.1.35), encoded by ((fig|287.6638.peg.5535 or fig|287.6638.peg.2007 or fig|287.6638.peg.3421 or fig|287.6638.peg.3533 or fig|287.6638.peg.2514) and unknown gene) or (fig|287.6638.peg.3421 or fig|287.6638.peg.3533 or fig|287.6638.peg.2514 or fig|287.6638.peg.2007 or fig|287.6638.peg.5535).
- 2 Acetyl-CoA <=> CoA + Acetoacetyl-CoA in the cytosol_0. Acetyl-CoA:acetyl-CoA C-acetyltransferase (EC 2.3.1.9), encoded by (fig|287.6638.peg.5091 or fig|287.6638.peg.2008 or fig|287.6638.peg.3422 or fig|287.6638.peg.2515 or fig|287.6638.peg.1554 or fig|287.6638.peg.1070) or (fig|287.6638.peg.1554 or fig|287.6638.peg.3422 or fig|287.6638.peg.2515 or fig|287.6638.peg.1431 or fig|287.6638.peg.1070 or fig|287.6638.peg.3135).
- FAD + H+ + Glutaryl-CoA <=> CO2 + Crotonyl-CoA + FADH2 in the cytosol_0. Glutaryl-CoA:(acceptor) 2,3-oxidoreductase (decarboxylating) (EC 1.3.99.7), encoded by fig|287.6638.peg.476.
- Crotonyl-CoA + FADH2 => FAD + H+ + Butyryl-CoA in the cytosol_0. Butanoyl-CoA:oxygen 2-oxidoreductase (EC 1.3.3.6, 1.3.8.1, 1.3.99.-), encoded by fig|287.6638.peg.3121.
- (S)-3-Hydroxybutyryl-CoA <=> H2O + Crotonyl-CoA in the cytosol_0. (S)-3-Hydroxybutanoyl-CoA hydro-lyase (EC 4.2.1.-, 4.2.1.17, 4.2.1.55), encoded by fig|287.6638.peg.2007 or fig|287.6638.peg.5535 or fig|287.6638.peg.4595 or fig|287.6638.peg.2279 or fig|287.6638.peg.3421 or fig|287.6638.peg.1582 or fig|287.6638.peg.3939 or fig|287.6638.peg.2189 or fig|287.6638.peg.4182.
- NAD + 1-Alcohol <=> NADH + H+ + RCHO in the cytosol_0. primary_alcohol:NAD+ oxidoreductase (EC 1.1.1.1, 1.1.1.71), encoded by fig|287.6638.peg.5779 or fig|287.6638.peg.5533 or fig|287.6638.peg.3145 or fig|287.6638.peg.4035 or fig|287.6638.peg.2818.
- (S)-3-Hydroxybutyryl-CoA <=> (R)-3-Hydroxybutanoyl-CoA in the cytosol_0. (S)-3-Hydroxybutanoyl-CoA 3-epimerase (EC 5.1.2.3), encoded by (fig|287.6638.peg.3421 or fig|287.6638.peg.2007 or fig|287.6638.peg.5535) or (fig|287.6638.peg.3421 or fig|287.6638.peg.5535 or fig|287.6638.peg.2007).

Subsystem: Fatty Acid Degradation